One subsystem of zebraGEM2_model (sysbiolux/IDARE-QuickStart), a genome-scale metabolic model of an organism or community that the file does not name: 603 reactions and 349 genes (part 2 of 5).
The model file names no subsystems; reactions are grouped by the subsystem or pathway that their identifiers have in BiGG, VMH, KEGG or MetaCyc, so a group may be only a fragment of its pathway.

168. Phosphatidyl-myo-inositol-4,5-bisphosphate 4-phosphohydrolase [Golgi membrane]
   H2O [cytoplasm] + 1-Phosphatidyl-D-myo-inositol 4,5-bisphosphate [membrane] <=> 1-Phosphatidyl-1D-myo-inositol 4-phosphate [membrane] + Phosphate [cytoplasm]
   Genes: inpp5b or inpp5e or ocrl

169. ATP:1-phosphatidyl-1D-myo-inositol-4-phosphate 5-phosphotransferase [plasma membrane]
   ATP [cytoplasm] + 1-Phosphatidyl-1D-myo-inositol 4-phosphate [membrane] => ADP [cytoplasm] + 1-Phosphatidyl-D-myo-inositol 4,5-bisphosphate [membrane]
   Genes: pip5k1ca or pip5kl1

170. Phosphatidyl-myo-inositol-4,5-bisphosphate 4-phosphohydrolase [plasma membrane]
   H2O [cytoplasm] + 1-Phosphatidyl-D-myo-inositol 4,5-bisphosphate [membrane] <=> 1-Phosphatidyl-1D-myo-inositol 4-phosphate [membrane] + Phosphate [cytoplasm]
   Genes: synj1

171. ATP:1-phosphatidyl-1D-myo-inositol-4-phosphate 3-phosphotransferase [Golgi membrane]
   ATP [cytoplasm] + 1-Phosphatidyl-1D-myo-inositol 4-phosphate [membrane] => ADP [cytoplasm] + 1-Phosphatidyl-1D-myo-inositol 3,4-bisphosphate [membrane]
   Genes: pik3c2g and pik3c2a

172. 1-phosphatidyl-1D-myo-inositol-3,4-bisphosphate 4-phosphohydrolase [lysosomal membrane]
   H2O [cytoplasm] + 1-Phosphatidyl-1D-myo-inositol 3,4-bisphosphate [membrane] <=> 1-Phosphatidyl-1D-myo-inositol 3-phosphate [membrane] + Phosphate [cytoplasm]
   Genes: inpp4ab

173. 1-Phosphatidyl-1D-myo-inositol 3-phosphate 3-phosphohydrolase [peroxisome]
   H2O [peroxisomal matrix] + 1-Phosphatidyl-1D-myo-inositol 3-phosphate [membrane] => 1-Phosphatidyl-D-myo-inositol [membrane] + Phosphate [peroxisomal matrix]

174. ATP:1-Phosphatidyl-1D-myo-inositol 4-phosphotransferase [endoplasmic reticulum membrane]
   ATP [cytoplasm] + 1-Phosphatidyl-D-myo-inositol [membrane] => ADP [cytoplasm] + 1-Phosphatidyl-1D-myo-inositol 4-phosphate [membrane]
   Genes: pi4kb

175. ATP:1-phosphatidyl-1D-myo-inositol-4-phosphate 3-phosphotransferase [plasma membrane]
   ATP [cytoplasm] + 1-Phosphatidyl-1D-myo-inositol 4-phosphate [membrane] => ADP [cytoplasm] + 1-Phosphatidyl-1D-myo-inositol 3,4-bisphosphate [membrane]
   Genes: (pik3r3b and pik3r2 and pik3r1) or (pik3r3a and pik3r2 and pik3r1)

176. ATP:1-Phosphatidyl-1D-myo-inositol 4-phosphotransferase [plasma membrane]
   ATP [cytoplasm] + 1-Phosphatidyl-D-myo-inositol [membrane] => ADP [cytoplasm] + 1-Phosphatidyl-1D-myo-inositol 4-phosphate [membrane]
   Genes: pi4k2a or pi4k2b

177. ATP:1-phosphatidyl-1D-myo-inositol 3-phosphotransferase [cytosol]
   ATP [cytoplasm] + 1-Phosphatidyl-D-myo-inositol [membrane] => ADP [cytoplasm] + 1-Phosphatidyl-1D-myo-inositol 3-phosphate [membrane]
   Genes: pik3c3

178. ATP:1-phosphatidyl-1D-myo-inositol-3-phosphate 5-phosphotransferase [plasma membrane]
   ATP [cytoplasm] + 1-Phosphatidyl-1D-myo-inositol 3-phosphate [membrane] => ADP [cytoplasm] + 1-Phosphatidyl-1D-myo-inositol 3,5-bisphosphate [membrane]
   Genes: pikfyve

179. ATP:1-phosphatidyl-1D-myo-inositol 3-phosphotransferase [plasma membrane]
   ATP [cytoplasm] + 1-Phosphatidyl-D-myo-inositol [membrane] => ADP [cytoplasm] + 1-Phosphatidyl-1D-myo-inositol 3-phosphate [membrane]
   Genes: (pik3r3b and pik3r2 and pik3r1) or (pik3r3a and pik3r2 and pik3r1)

180. acyl-CoA:1-acyl-sn-glycero-3-phosphoinositol O-acyltransferase [endoplasmic reticulum membrane]
   1-Acyl-sn-glycero-3-phosphoinositol [endoplasmic reticulum lumen] + Acyl-CoA [endoplasmic reticulum lumen] <=> CoA [endoplasmic reticulum lumen] + 1-Phosphatidyl-D-myo-inositol [membrane]
   Genes: lclat1

181. ATP:1-phosphatidyl-1D-myo-inositol-4,5-bisphosphate 3-phosphotransferase [plasma membrane]
   ATP [cytoplasm] + 1-Phosphatidyl-D-myo-inositol 4,5-bisphosphate [membrane] => ADP [cytoplasm] + Phosphatidylinositol-3,4,5-trisphosphate [membrane]
   Genes: (pik3cd and pik3r2) or (pik3cd and pik3r3a) or (pik3cd and pik3r1) or (pik3cd and pik3r3b) or (pik3cg and pik3r2) or (pik3cg and pik3r3a) or (pik3cg and pik3r1) or (pik3cg and pik3r3b) or (pik3ca and pik3r2) or (pik3ca and pik3r3a) or (pik3ca and pik3r1) or (pik3ca and pik3r3b) or (si:rp71-17i16.5 and pik3r2) or (si:rp71-17i16.5 and pik3r3a) or (si:rp71-17i16.5 and pik3r1) or (si:rp71-17i16.5 and pik3r3b)

182. Phosphatidylinositol-3,4,5-trisphosphate 3-phosphohydrolase [nucleus]
   H2O [nucleoplasm] + Phosphatidylinositol-3,4,5-trisphosphate [membrane] => 1-Phosphatidyl-D-myo-inositol 4,5-bisphosphate [membrane] + Phosphate [nucleoplasm]
   Genes: ptena or ptenb

183. ATP:1-phosphatidyl-1D-myo-inositol-4,5-bisphosphate 3-phosphotransferase [nucleus]
   ATP [nucleoplasm] + 1-Phosphatidyl-D-myo-inositol 4,5-bisphosphate [membrane] => ADP [nucleoplasm] + Phosphatidylinositol-3,4,5-trisphosphate [membrane]
   Genes: pik3cb

184. acyl-CoA:1-acyl-sn-glycero-3-phosphoserine O-acyltransferase [endoplasmic reticulum membrane]
   1-Acyl-sn-glycero-3-phosphoserine [membrane] + Acyl-CoA [cytoplasm] <=> CoA [cytoplasm] + Phosphatidylserine [membrane]
   Genes: lpcat4 or lpcat3 or mboat2a or mboat1

185. Transport of Phosphatidylserine [mitochondrial membrane]
   Phosphatidylserine [membrane] => Phosphatidylserine [mitochondrial inner membrane]

186. Transport of Phosphatidylserine [mitochondrial membrane]
   Phosphatidylserine [mitochondrial inner membrane] => Phosphatidylserine [membrane]

187. Phosphatidyl-L-serine carboxy-lyase [mitochondrial inner membrane]
   Phosphatidylserine [mitochondrial inner membrane] => CO2 [mitochondrial matrix] + Phosphatidylethanolamine [mitochondrial matrix]
   Genes: pisd

188. Acyl-CoA:1-acyl-sn-glycero-3-phosphoethanolamine O-acyltransferase [endoplasmic reticulum membrane]
   1-Acyl-sn-glycero-3-phosphoethanolamine [membrane] + Acyl-CoA [endoplasmic reticulum lumen] => CoA [endoplasmic reticulum lumen] + Phosphatidylethanolamine [mitochondrial matrix]
   Genes: lpcat2

189. mannosyltransferase, putative [cytosol]
   Dolichyl phosphate D-mannose [membrane] + [(GlcN)1 (Ino(acyl)-P)1 (Man)1 (EtN)1 (P)1'] [membrane] => Dolichol phosphate C15H27O4P [cytoplasm] + [(GlcN)1 (Ino(acyl)-P)1 (Man)2 (EtN)1 (P)1'] [membrane]
   Genes: pigv

190. mannosyltransferase, putative [endoplasmic reticulum membrane]
   Dolichyl phosphate D-mannose [membrane] + [(GlcN)1 (Ino(acyl)-P)1 (Man)2 (EtN)1 (P)1'] [membrane] => Dolichol phosphate C15H27O4P [endoplasmic reticulum lumen] + [(GlcN)1 (Ino(acyl)-P)1 (Man)3 (EtN)1 (P)1'] [membrane]
   Genes: pigb

191. alpha-1,3-mannosyltransferase [endoplasmic reticulum membrane]
   Dolichyl phosphate D-mannose [membrane] + alpha D Mannosyl 4 beta D mannosyl diacetylchitobiosyldiphosphodolichol C61H104N2O42P2 [membrane] => Dolichol phosphate C15H27O4P [endoplasmic reticulum lumen] + [(GlcNAc)2 (Man)6 (PP-Dol)1'] [membrane]
   Genes: alg3

192. curculin-like (mannose-binding) lectin family protein [endoplasmic reticulum membrane]
   Dolichyl phosphate D-mannose [membrane] + [(GlcNAc)2 (Man)6 (PP-Dol)1'] [membrane] => Dolichol phosphate C15H27O4P [endoplasmic reticulum lumen] + [(GlcNAc)2 (Man)7 (PP-Dol)1'] [membrane]
   Genes: alg9

193. [endoplasmic reticulum membrane]
   Dolichyl phosphate D-mannose [membrane] + [(GlcNAc)2 (Man)7 (PP-Dol)1'] [membrane] => Dolichol phosphate C15H27O4P [endoplasmic reticulum lumen] + [(GlcNAc)2 (Man)8 (PP-Dol)1'] [membrane]
   Genes: alg12

194. curculin-like (mannose-binding) lectin family protein [endoplasmic reticulum membrane]
   Dolichyl phosphate D-mannose [membrane] + [(GlcNAc)2 (Man)8 (PP-Dol)1'] [membrane] => Dolichol phosphate C15H27O4P [endoplasmic reticulum lumen] + (alpha-D-Mannosyl)8-beta-D-mannosyl-diacetylchitobiosyldiphosphodolichol [membrane]
   Genes: alg9

195. Transport of Thioredoxin disulfide [nuclear membrane]
   Oxidized thioredoxin [nucleoplasm] => Oxidized thioredoxin [cytoplasm]

196. Transport of D-Fructose 1,6-bisphosphate [plasma membrane]
   D-Fructose 1,6-bisphosphate [extracellular space] => D-Fructose 1,6-bisphosphate [cytoplasm]

197. Transport of dGDP [nuclear membrane]
   DGDP [nucleoplasm] => DGDP [cytoplasm]

198. Transport of dGMP [mitochondrial membrane]
   DGMP [mitochondrial matrix] => DGMP [cytoplasm]

199. Transport of dTMP [mitochondrial membrane]
   DTMP [mitochondrial matrix] => DTMP [cytoplasm]

200. Transport of dUMP [mitochondrial membrane]
   DUMP [mitochondrial matrix] => DUMP [cytoplasm]

201. Transport of Dihydrofolate [mitochondrial membrane]
   7,8-Dihydrofolate [mitochondrial matrix] => 7,8-Dihydrofolate [cytoplasm]

202. Transport of Nicotinamide D-ribonucleotide [peroxisomal membrane]
   NMN [peroxisomal matrix] => NMN [cytoplasm]

203. NMN transport from cytosol to mitochondria
   NMN [cytoplasm] <=> NMN [mitochondrial matrix]

204. Transport of Methylglyoxal [plasma membrane]
   Methylglyoxal [extracellular space] => Methylglyoxal [cytoplasm]

205. Transport of 3',5'-Cyclic AMP [plasma membrane]
   CAMP [extracellular space] => CAMP [cytoplasm]

206. Transport of Choline phosphate [Golgi membrane]
   Choline phosphate C5H13NO4P [Golgi apparatus lumen] => Choline phosphate C5H13NO4P [cytoplasm]

207. Transport of Choline phosphate [lysosomal membrane]
   Choline phosphate C5H13NO4P [lysosomal lumen] => Choline phosphate C5H13NO4P [cytoplasm]

208. Transport of Phenylacetaldehyde [plasma membrane]
   Phenylacetaldehyde [extracellular space] => Phenylacetaldehyde [cytoplasm]

209. Transport of Indole-3-acetaldehyde [plasma membrane]
   Indole 3 acetaldehyde C10H9NO [extracellular space] => Indole 3 acetaldehyde C10H9NO [cytoplasm]

210. Transport of Indole-3-acetaldehyde [endoplasmic reticulum membrane]
   Indole 3 acetaldehyde C10H9NO [cytoplasm] => Indole 3 acetaldehyde C10H9NO [endoplasmic reticulum lumen]

211. Transport of Indole-3-acetaldehyde [peroxisomal membrane]
   Indole 3 acetaldehyde C10H9NO [cytoplasm] => Indole 3 acetaldehyde C10H9NO [peroxisomal matrix]

212. Transport of 5-Hydroxy-L-tryptophan [plasma membrane]
   5htrp c [extracellular space] => 5htrp c [cytoplasm]

213. Transport of Xanthosine 5'-phosphate [mitochondrial membrane]
   Xanthosine 5'-phosphate [mitochondrial matrix] => Xanthosine 5'-phosphate [cytoplasm]

214. Transport of Xanthosine 5'-phosphate [plasma membrane]
   Xanthosine 5'-phosphate [cytoplasm] => Xanthosine 5'-phosphate [extracellular space]

215. Transport of XTP [mitochondrial membrane]
   XTP [mitochondrial matrix] => XTP [cytoplasm]

216. Transport of dCDP [nuclear membrane]
   DCDP [nucleoplasm] => DCDP [cytoplasm]

217. Transport of (9Z)-Octadecenoic acid [nuclear membrane]
   Octadecenoate (n-C18:1) [nucleoplasm] => Octadecenoate (n-C18:1) [cytoplasm]

218. Transport of L-Adrenaline [plasma membrane]
   Adrnl c [extracellular space] => Adrnl c [cytoplasm]

219. Transport of 3',5'-Cyclic GMP [plasma membrane]
   3',5'-Cyclic GMP [extracellular space] => 3',5'-Cyclic GMP [cytoplasm]

220. Transport of Protoporphyrinogen IX [mitochondrial inner membrane]
   Protoporphyrinogen IX [mitochondrial intermembrane space] => Protoporphyrinogen IX [mitochondrial matrix]

221. Transport of Pantetheine 4'-phosphate [plasma membrane]
   Pantetheine 4'-phosphate [extracellular space] => Pantetheine 4'-phosphate [cytoplasm]

222. Transport of Hydroxyproline [endoplasmic reticulum membrane]
   Trans 4 Hydroxy L proline C5H9NO3 [endoplasmic reticulum lumen] => Trans 4 Hydroxy L proline C5H9NO3 [cytoplasm]

223. Transport of 4-Trimethylammoniobutanoate [endoplasmic reticulum membrane]
   gamma-Butyro-betaine [endoplasmic reticulum lumen] => gamma-Butyro-betaine [cytoplasm]

224. Transport of 4-Trimethylammoniobutanoate [mitochondrial membrane]
   gamma-Butyro-betaine [mitochondrial matrix] => gamma-Butyro-betaine [cytoplasm]

225. Transport of 4-Trimethylammoniobutanoate [peroxisomal membrane]
   gamma-Butyro-betaine [peroxisomal matrix] => gamma-Butyro-betaine [cytoplasm]

226. Transport of dUDP [nuclear membrane]
   DUDP [nucleoplasm] => DUDP [cytoplasm]

227. Transport of Xanthosine [plasma membrane]
   Xanthosine [extracellular space] => Xanthosine [cytoplasm]

228. Transport of Methylmalonate [endoplasmic reticulum membrane]
   Methylmalonate [endoplasmic reticulum lumen] => Methylmalonate [cytoplasm]

229. Transport of Methylmalonate [mitochondrial membrane]
   Methylmalonate [mitochondrial matrix] => Methylmalonate [cytoplasm]

230. Transport of Methylmalonate [peroxisomal membrane]
   Methylmalonate [peroxisomal matrix] => Methylmalonate [cytoplasm]

231. Transport of R-S-Glutathione [endoplasmic reticulum membrane]
   R-S-Glutathione [endoplasmic reticulum lumen] => R-S-Glutathione [cytoplasm]

232. Transport of R-S-Glutathione [plasma membrane]
   R-S-Glutathione [cytoplasm] => R-S-Glutathione [extracellular space]

233. Transport of R-S-Glutathione [peroxisomal membrane]
   R-S-Glutathione [peroxisomal matrix] => R-S-Glutathione [cytoplasm]

234. Transport of beta-D-Fructose [plasma membrane]
   Beta-D-fructose [extracellular space] => Beta-D-fructose [cytoplasm]

235. Transport of beta-D-Fructose [lysosomal membrane]
   Beta-D-fructose [lysosomal lumen] => Beta-D-fructose [cytoplasm]

236. Transport of L-Methionyl-tRNA [mitochondrial membrane]
   L-Methionyl-tRNA (Met) [cytoplasm] => L-Methionyl-tRNA (Met) [mitochondrial matrix]

237. Transport of N-Ribosylnicotinamide [plasma membrane]
   N Ribosylnicotinamide C11H15N2O5 [extracellular space] => N Ribosylnicotinamide C11H15N2O5 [cytoplasm]

238. Transport of Trypanothione disulfide [nuclear membrane]
   Oxidized trypanothione [nucleoplasm] => Oxidized trypanothione [cytoplasm]

239. Transport of (5-L-Glutamyl)-L-amino acid [plasma membrane]
   (5-L-Glutamyl)-L-amino acid [extracellular space] => (5-L-Glutamyl)-L-amino acid [cytoplasm]

240. Transport of 4-Hydroxyphenylacetaldehyde [plasma membrane]
   4-Hydroxyphenylacetaldehyde [extracellular space] => 4-Hydroxyphenylacetaldehyde [cytoplasm]

241. Transport of 3,4-Dihydroxyphenylacetaldehyde [plasma membrane]
   3,4-Dihydroxyphenylacetaldehyde [extracellular space] => 3,4-Dihydroxyphenylacetaldehyde [cytoplasm]

242. Transport of Imidazole-4-acetaldehyde [plasma membrane]
   Imidazole-4-acetaldehyde [extracellular space] => Imidazole-4-acetaldehyde [cytoplasm]

243. Transport of Imidazole-4-acetaldehyde [endoplasmic reticulum membrane]
   Imidazole-4-acetaldehyde [cytoplasm] => Imidazole-4-acetaldehyde [endoplasmic reticulum lumen]

244. Transport of Imidazole-4-acetaldehyde [mitochondrial membrane]
   Imidazole-4-acetaldehyde [cytoplasm] => Imidazole-4-acetaldehyde [mitochondrial matrix]

245. Transport of Imidazole-4-acetaldehyde [peroxisomal membrane]
   Imidazole-4-acetaldehyde [cytoplasm] => Imidazole-4-acetaldehyde [peroxisomal matrix]

246. Transport of 16-Glucuronide-estriol [plasma membrane]
   Estriolglc c [extracellular space] => Estriolglc c [cytoplasm]

247. Transport of 5-Hydroxyindoleacetate [endoplasmic reticulum membrane]
   5hoxindoa c [endoplasmic reticulum lumen] => 5hoxindoa c [cytoplasm]

248. Transport of 5-Hydroxyindoleacetate [mitochondrial membrane]
   5hoxindoa c [mitochondrial matrix] => 5hoxindoa c [cytoplasm]

249. Transport of 5-Hydroxyindoleacetate [peroxisomal membrane]
   5hoxindoa c [peroxisomal matrix] => 5hoxindoa c [cytoplasm]

250. Transport of 3-Aminopropanal [plasma membrane]
   3 Aminopropanal C3H8NO [extracellular space] => 3 Aminopropanal C3H8NO [cytoplasm]

251. Transport of 3-Aminopropanal [endoplasmic reticulum membrane]
   3 Aminopropanal C3H8NO [cytoplasm] => 3 Aminopropanal C3H8NO [endoplasmic reticulum lumen]

252. Transport of 3-Aminopropanal [mitochondrial membrane]
   3 Aminopropanal C3H8NO [cytoplasm] => 3 Aminopropanal C3H8NO [mitochondrial matrix]

253. Transport of 3-Aminopropanal [peroxisomal membrane]
   3 Aminopropanal C3H8NO [cytoplasm] => 3 Aminopropanal C3H8NO [peroxisomal matrix]

254. Transport of Acetoacetyl-[acp] [mitochondrial membrane]
   Acetoacetyl-ACP [mitochondrial matrix] => Acetoacetyl-ACP [cytoplasm]

255. Transport of 3-Oxohexanoyl-[acp] [mitochondrial membrane]
   3-Oxohexanoyl-[acyl-carrier protein] [mitochondrial matrix] => 3-Oxohexanoyl-[acyl-carrier protein] [cytoplasm]

256. Transport of 3-Oxooctanoyl-[acp] [mitochondrial membrane]
   3-Oxooctanoyl-[acyl-carrier protein] [mitochondrial matrix] => 3-Oxooctanoyl-[acyl-carrier protein] [cytoplasm]

257. Transport of Iminoaspartate [lysosomal membrane]
   Iminoaspartate [cytoplasm] => Iminoaspartate [lysosomal lumen]

258. Transport of D-4-Hydroxy-2-oxoglutarate [mitochondrial membrane]
   4-Hydroxy-2-oxoglutarate [mitochondrial matrix] => 4-Hydroxy-2-oxoglutarate [cytoplasm]

259. Transport of Icosanoic acid [nuclear membrane]
   Arachidic acid [nucleoplasm] => Arachidic acid [cytoplasm]

260. Transport of Trichloroethanol [endoplasmic reticulum membrane]
   Trichloroethanol [cytoplasm] => Trichloroethanol [endoplasmic reticulum lumen]

261. Transport of Estrone glucuronide [plasma membrane]
   Estroneglc c [extracellular space] => Estroneglc c [cytoplasm]

262. Transport of Testosterone glucuronide [plasma membrane]
   Tststeroneglc c [extracellular space] => Tststeroneglc c [cytoplasm]

263. Transport of Androsterone glucuronide [plasma membrane]
   Andrstrnglc c [extracellular space] => Andrstrnglc c [cytoplasm]

264. Transport of Etiocholan-3alpha-ol-17-one 3-glucuronide [plasma membrane]
   Ahandrostanglc c [extracellular space] => Ahandrostanglc c [cytoplasm]

265. Transport of 1,7-Dimethyluric acid [peroxisomal membrane]
   1,7-Dimethyluric acid [peroxisomal matrix] => 1,7-Dimethyluric acid [cytoplasm]

266. Transport of Octanoyl-[acp] [mitochondrial membrane]
   Octanoyl-ACP (n-C8:0ACP) [mitochondrial inner membrane] => Octanoyl-ACP (n-C8:0ACP) [membrane]

267. Octanoyl-[acyl-carrier protein]:malonyl-[acyl-carrier-protein] C-acyltransferase (decarboxylating) [mitochondrial inner membrane]
   Malonyl-[acyl-carrier protein] [mitochondrial matrix] + Octanoyl-ACP (n-C8:0ACP) [membrane] => 3-Oxodecanoyl-[acyl-carrier protein] [membrane] + Acyl carrier protein [mitochondrial matrix] + CO2 [mitochondrial matrix]
   Genes: oxsm

268. octanoyl-[acp]:protein N6-octanoyltransferase [mitochondria]
   Apoprotein [mitochondrial matrix] + Octanoyl-ACP (n-C8:0ACP) [membrane] => Acyl carrier protein [mitochondrial matrix] + Protein N6-(octanoyl)lysine [mitochondrial matrix]
   Genes: lipt2

269. Transport of Hexadecanoyl-[acp] [mitochondrial membrane]
   Hexadecanoyl-[acp] [mitochondrial inner membrane] => Hexadecanoyl-[acp] [membrane]

270. Transport of Heme [plasma membrane]
   Protoheme [cytoplasm] => Protoheme [extracellular space]

271. Transport of GTP [plasma membrane]
   GTP [cytoplasm] => GTP [extracellular space]

272. Transport of 3'-Phosphoadenylyl sulfate [plasma membrane]
   3'-Phosphoadenylyl sulfate [cytoplasm] => 3'-Phosphoadenylyl sulfate [extracellular space]

273. Transport of CTP [plasma membrane]
   CTP [cytoplasm] => CTP [extracellular space]

274. Transport of Thiamin diphosphate [nuclear membrane]
   Thiamine diphosphate [cytoplasm] => Thiamine diphosphate [nucleoplasm]

275. Transport of UTP [plasma membrane]
   UTP [cytoplasm] => UTP [extracellular space]

276. Transport of ITP [plasma membrane]
   ITP [cytoplasm] => ITP [extracellular space]

277. Transport of Malonyl-CoA [peroxisomal membrane]
   Malonyl-CoA [cytoplasm] => Malonyl-CoA [peroxisomal matrix]

278. Transport of Succinyl-CoA [mitochondrial membrane]
   Succinyl-CoA [mitochondrial matrix] => Succinyl-CoA [cytoplasm]

279. Transport of GDP-mannose [endoplasmic reticulum membrane]
   GDP-D-mannose [cytoplasm] => GDP-D-mannose [endoplasmic reticulum lumen]

280. Transport of L-Cysteine [nuclear membrane]
   L-Cysteine [cytoplasm] => L-Cysteine [nucleoplasm]

281. Transport of IDP [endoplasmic reticulum membrane]
   IDP [cytoplasm] => IDP [endoplasmic reticulum lumen]

282. Transport of IDP [lysosomal membrane]
   IDP [cytoplasm] => IDP [lysosomal lumen]

283. Transport of L-Histidine [mitochondrial membrane]
   L-histidine [cytoplasm] => L-Histidine [mitochondrial matrix]

284. Transport of L-Proline [endoplasmic reticulum membrane]
   L-Proline [cytoplasm] => L-Proline [endoplasmic reticulum lumen]

285. Transport of L-Amino acid [plasma membrane]
   L-Amino acid [cytoplasm] => L-Amino acid [extracellular space]

286. Transport of Nicotinamide [plasma membrane]
   Nicotinamide [cytoplasm] => Nicotinamide [extracellular space]

287. Transport of Maltose [lysosomal membrane]
   Maltose [cytoplasm] => Maltose [lysosomal lumen]

288. Transport of Sarcosine [plasma membrane]
   Sarcosine [cytoplasm] => Sarcosine [extracellular space]

289. Transport of Dimethylallyl diphosphate [peroxisomal membrane]
   Dimethylallyl diphosphate [peroxisomal matrix] => Dimethylallyl diphosphate [cytoplasm]

290. Transport of Nicotinate [plasma membrane]
   Nicotinate [cytoplasm] => Nicotinate [extracellular space]

291. Transport of D-Erythrose 4-phosphate [plasma membrane]
   D-Erythrose 4-phosphate [cytoplasm] => D-Erythrose 4-phosphate [extracellular space]

292. Transport of Thioredoxin [nuclear membrane]
   Reduced thioredoxin [cytoplasm] => Reduced thioredoxin [nucleoplasm]

293. Transport of 5-Aminolevulinate [mitochondrial membrane]
   5-Amino-4-oxopentanoate [mitochondrial matrix] => 5-Amino-4-oxopentanoate [cytoplasm]

294. Transport of N-Acetylornithine [mitochondrial membrane]
   N2-Acetyl-L-ornithine [mitochondrial matrix] => N2-Acetyl-L-ornithine [cytoplasm]

295. Transport of dTTP [plasma membrane]
   DTTP [cytoplasm] => DTTP [extracellular space]

296. Transport of Retinol [plasma membrane]
   Retinol c [cytoplasm] => Retinol c [extracellular space]

297. Transport of L-Cystine [plasma membrane]
   L-Cystine [cytoplasm] => L-Cystine [extracellular space]

298. Transport of Deoxyuridine [mitochondrial membrane]
   Deoxyuridine [cytoplasm] => Deoxyuridine [mitochondrial matrix]

299. Transport of 3-Hydroxyanthranilate [peroxisomal membrane]
   3 Hydroxyanthranilate C7H7NO3 [cytoplasm] => 3 Hydroxyanthranilate C7H7NO3 [peroxisomal matrix]

300. Transport of 1-Acyl-sn-glycerol 3-phosphate [endoplasmic reticulum membrane]
   1 Acyl sn glycerol 3 phosphate C1920H3622O700P100 [cytoplasm] => 1 Acyl sn glycerol 3 phosphate C1920H3622O700P100 [endoplasmic reticulum lumen]

301. Transport of Deoxycytidine [nuclear membrane]
   Deoxycytidine [cytoplasm] => Deoxycytidine [nucleoplasm]

302. Transport of Dephospho-CoA [plasma membrane]
   Dephospho-CoA [cytoplasm] => Dephospho-CoA [extracellular space]

303. Transport of (R)-5-Diphosphomevalonate [peroxisomal membrane]
   R 5 Diphosphomevalonate C6H10O10P2 [cytoplasm] => R 5 Diphosphomevalonate C6H10O10P2 [peroxisomal matrix]

304. Transport of beta-D-Glucose 6-phosphate [endoplasmic reticulum membrane]
   Beta D glucose 6 phosphate C6H11O9P [cytoplasm] => Beta D glucose 6 phosphate C6H11O9P [endoplasmic reticulum lumen]

305. Transport of Acetylcholine [plasma membrane]
   Ach c [extracellular space] => Ach c [cytoplasm]

306. Transport of Trypanothione [nuclear membrane]
   Trypanothione [cytoplasm] => Trypanothione [nucleoplasm]

307. Transport of 6-Mercaptopurine [peroxisomal membrane]
   6-Mercaptopurine [cytoplasm] => 6-Mercaptopurine [peroxisomal matrix]

308. Transport of Coproporphyrinogen III [mitochondrial membrane]
   Coproporphyrinogen III [cytoplasm] => Coproporphyrinogen III [mitochondrial matrix]

309. Transport of Coproporphyrinogen III [mitochondrial outer membrane]
   Coproporphyrinogen III [cytoplasm] => Coproporphyrinogen III [mitochondrial intermembrane space]

310. Transport of 2-Methylacetoacetyl-CoA [peroxisomal membrane]
   2-Methyl-3-acetoacetyl-CoA [peroxisomal matrix] => 2-Methyl-3-acetoacetyl-CoA [cytoplasm]

311. Transport of 2-Methylbut-2-enoyl-CoA [peroxisomal membrane]
   Trans-2-Methylbut-2-enoyl-CoA [peroxisomal matrix] => Trans-2-Methylbut-2-enoyl-CoA [cytoplasm]

312. Transport of 2-Methylbut-2-enoyl-CoA [mitochondrial membrane]
   Trans-2-Methylbut-2-enoyl-CoA [cytoplasm] => Trans-2-Methylbut-2-enoyl-CoA [mitochondrial matrix]

313. Transport of 2-Methylprop-2-enoyl-CoA [peroxisomal membrane]
   2-Methylprop-2-enoyl-CoA [peroxisomal matrix] => 2-Methylprop-2-enoyl-CoA [cytoplasm]

314. Transport of 2-Methylprop-2-enoyl-CoA [mitochondrial membrane]
   2-Methylprop-2-enoyl-CoA [cytoplasm] => 2-Methylprop-2-enoyl-CoA [mitochondrial matrix]

315. Transport of myo-Inositol 4-phosphate [Golgi membrane]
   1D-myo-Inositol 4-phosphate [cytoplasm] => 1D-myo-Inositol 4-phosphate [Golgi apparatus lumen]

316. Transport of Acetyl-[acyl-carrier protein] [mitochondrial membrane]
   Acetyl-ACP [cytoplasm] => Acetyl-ACP [mitochondrial matrix]

317. Transport of 1D-myo-Inositol 3-phosphate [Golgi membrane]
   1D-myo-Inositol 3-phosphate [cytoplasm] => 1D-myo-Inositol 3-phosphate [Golgi apparatus lumen]

318. Transport of Phenethylamine [plasma membrane]
   Phenethylamine [cytoplasm] => Phenethylamine [extracellular space]

319. Transport of L-Selenomethionine [mitochondrial membrane]
   Selenomethionine [cytoplasm] => Selenomethionine [mitochondrial matrix]

320. Transport of 5-Hydroxyindoleacetaldehyde [endoplasmic reticulum membrane]
   5hoxindact c [cytoplasm] => 5hoxindact c [endoplasmic reticulum lumen]

321. Transport of 5-Hydroxyindoleacetaldehyde [mitochondrial membrane]
   5hoxindact c [cytoplasm] => 5hoxindact c [mitochondrial matrix]

322. Transport of 5-Hydroxyindoleacetaldehyde [peroxisomal membrane]
   5hoxindact c [cytoplasm] => 5hoxindact c [peroxisomal matrix]

323. Transport of R-S-Cysteinylglycine [plasma membrane]
   R-S-Cysteinylglycine [extracellular space] => R-S-Cysteinylglycine [cytoplasm]

324. Transport of Butyryl-[acp] [mitochondrial membrane]
   Butyryl-ACP (n-C4:0ACP) [cytoplasm] => Butyryl-ACP (n-C4:0ACP) [mitochondrial matrix]

325. Transport of Hexanoyl-[acp] [mitochondrial membrane]
   Hexanoyl-ACP (n-C6:0ACP) [cytoplasm] => Hexanoyl-ACP (n-C6:0ACP) [mitochondrial matrix]

326. Transport of N4-Acetylaminobutanal [endoplasmic reticulum membrane]
   N4 Acetylaminobutanal C6H11NO2 [cytoplasm] => N4 Acetylaminobutanal C6H11NO2 [endoplasmic reticulum lumen]

327. Transport of N4-Acetylaminobutanal [mitochondrial membrane]
   N4 Acetylaminobutanal C6H11NO2 [cytoplasm] => N4 Acetylaminobutanal C6H11NO2 [mitochondrial matrix]

328. Transport of N4-Acetylaminobutanal [peroxisomal membrane]
   N4 Acetylaminobutanal C6H11NO2 [cytoplasm] => N4 Acetylaminobutanal C6H11NO2 [peroxisomal matrix]

329. Transport of L-erythro-4-Hydroxyglutamate [peroxisomal membrane]
   L erythro 4 Hydroxyglutamate C5H8NO5 [peroxisomal matrix] => L erythro 4 Hydroxyglutamate C5H8NO5 [cytoplasm]

330. Transport of (S)-Methylmalonate semialdehyde [endoplasmic reticulum membrane]
   (S)-Methylmalonate semialdehyde [cytoplasm] => (S)-Methylmalonate semialdehyde [endoplasmic reticulum lumen]

331. Transport of Aldophosphamide [endoplasmic reticulum membrane]
   Aldophosphamide [cytoplasm] => Aldophosphamide [endoplasmic reticulum lumen]

332. Transport of Aldophosphamide [peroxisomal membrane]
   Aldophosphamide [cytoplasm] => Aldophosphamide [peroxisomal matrix]

333. Transport of 1,7-Dimethylxanthine [peroxisomal membrane]
   Paraxanthine [cytoplasm] => Paraxanthine [peroxisomal matrix]

334. Transport of (1R,2S)-Naphthalene 1,2-oxide [peroxisomal membrane]
   (1R,2S)-Naphthalene epoxide [cytoplasm] => (1R,2S)-Naphthalene epoxide [peroxisomal matrix]

335. Transport of (1S,2R)-Naphthalene 1,2-oxide [peroxisomal membrane]
   (1S,2R)-Naphthalene epoxide [cytoplasm] => (1S,2R)-Naphthalene epoxide [peroxisomal matrix]

336. Transport of 1-Nitronaphthalene-5,6-oxide [peroxisomal membrane]
   1-Nitronaphthalene-5,6-oxide [cytoplasm] => 1-Nitronaphthalene-5,6-oxide [peroxisomal matrix]

337. Transport of 1-Nitronaphthalene-7,8-oxide [peroxisomal membrane]
   1-Nitronaphthalene-7,8-oxide [cytoplasm] => 1-Nitronaphthalene-7,8-oxide [peroxisomal matrix]

338. Transport of Bromobenzene-3,4-oxide [endoplasmic reticulum membrane]
   Bromobenzene-3,4-oxide [endoplasmic reticulum lumen] => Bromobenzene-3,4-oxide [cytoplasm]

339. Transport of Bromobenzene-3,4-oxide [peroxisomal membrane]
   Bromobenzene-3,4-oxide [cytoplasm] => Bromobenzene-3,4-oxide [peroxisomal matrix]

340. Transport of Bromobenzene-2,3-oxide [endoplasmic reticulum membrane]
   Bromobenzene-2,3-oxide [endoplasmic reticulum lumen] => Bromobenzene-2,3-oxide [cytoplasm]

341. Transport of Bromobenzene-2,3-oxide [peroxisomal membrane]
   Bromobenzene-2,3-oxide [cytoplasm] => Bromobenzene-2,3-oxide [peroxisomal matrix]

342. Transport of Sulfur donor [mitochondrial membrane]
   S-donor [cytoplasm] => S-donor [mitochondrial matrix]

343. octanoyl-[acp]:sulfur sulfurtransferase [mitochondrial inner membrane]
   2 S-donor [mitochondrial matrix] + 2 S-Adenosyl-L-methionine [mitochondrial matrix] + Octanoyl-ACP (n-C8:0ACP) [mitochondrial inner membrane] => Lipoyl-ACP [mitochondrial inner membrane] + 2 5'-Deoxyadenosine [mitochondrial matrix] + 2 L-Methionine [mitochondrial matrix]
   Genes: lias

344. Transport of Lipoyl-[acp] [mitochondrial membrane]
   Lipoyl-ACP [mitochondrial inner membrane] => Lipoyl-ACP [membrane]

345. Transport of Lipoyl-[acp] [mitochondrial membrane]
   Lipoyl-ACP [membrane] => Lipoyl-ACP [mitochondrial inner membrane]

346. lipoyl-[acp]:protein N6-lipoyltransferase [mitochondria]
   Lipoyl-ACP [membrane] + Apoprotein [mitochondrial matrix] => Acyl carrier protein [mitochondrial matrix] + Protein N6-(lipoyl)lysine [mitochondrial matrix]
   Genes: lipt2

Subsystem: Transport